One subsystem of AGORA2 Leuconostoc lactis KACC 91922, a genome-scale metabolic model of Leuconostoc lactis KACC 91922, version 2.01: 3 reactions and 3 genes.
Reactions are grouped by the subsystem they have in other AGORA2 strains.

- D-Glutamate <=> L-glutamate in the cytoplasm. glutamate racemase (EC 5.1.1.3), encoded by g.241841.CDS.548.
- ATP + L-glutamate + Ammonium => ADP + L-glutamine + proton + hydrogenphosphate in the cytoplasm. Glutamine Synthetase (EC 6.3.1.2), encoded by g.241841.CDS.568.
- 2 L-glutamate + Nicotinamide adenine dinucleotide phosphate <=> 2-Oxoglutarate + L-glutamine + proton + Nicotinamide adenine dinucleotide phosphate - reduced in the cytoplasm. L-Glutamate:NADP+ oxidoreductase (transaminating) (EC 1.4.1.13), encoded by g.241841.CDS.1554 and unknown gene.

Subsystem: Glutamate metabolism